Cardiolipin Biosynthesis CL(10:0/16:0/18:0/28:1(9Z)) (PW005238)

Organism: Saccharomyces cerevisiae S288C
Source: YMDB

Reactions of these enzymes among the pathway's metabolites
1. PA(10:0/16:0) + Hydrogen Ion + Cytidine triphosphate => Pyrophosphate + CDP-DG(10:0/16:0); enzyme: Phosphatidate cytidylyltransferase (CDS1), Phosphatidate cytidylyltransferase, mitochondrial (TAM41)
2. CDP-DG(10:0/16:0) + Glycerol 3-phosphate => PGP(16:0/16:0) + Hydrogen Ion + Cytidine monophosphate; enzyme: CDP-diacylglycerol--glycerol-3-phosphate 3-phosphatidyltransferase (PGS1)
3. PGP(16:0/16:0) + water => phosphate + PG(16:0/16:0); enzyme: Phosphatidylglycerophosphatase GEP4, mitochondrial (GEP4)
4. PG(16:0/16:0) + CDP-DG(18:0/28:1(9Z)) => Cytidine monophosphate + Hydrogen Ion + CL(10:0/16:0/18:0/28:1(9Z)); enzyme: Cardiolipin synthase (CRD1)
5. CL(10:0/16:0/18:0/28:1(9Z)) => 1-MLCL(0:0/10:0/16:0/18:0); enzyme: Cld1p (N1P9W4)
6. 2-MLCL(10:0/16:0/18:0/0:0) => CL(10:0/16:0/18:0/28:1(9Z)); enzyme: Taz1p (N1NWI7)

Proteins
Probable 1-acyl-sn-glycerol-3-phosphate acyltransferase (SLC1, YDL052C, P33333); Glycerol-3-phosphate O-acyltransferase 1 (GPT1, YBL011W, P32784); Glycerol-3-phosphate O-acyltransferase 2 (GPT2, YKR067W, P36148); Lysophospholipid acyltransferase (ALE1, YOR175C, Q08548); CDP-diacylglycerol--glycerol-3-phosphate 3-phosphatidyltransferase (PGS1, YCL004W, P25578); Phosphatidate cytidylyltransferase (CDS1, YBR029C, P38221); Cardiolipin synthase (CRD1, YDL142C, Q07560); Lipase 5 (TGL5, YOR081C, Q12043); Lipase 4 (TGL4, YKR089C, P36165); Phosphatidylglycerophosphatase GEP4, mitochondrial (GEP4, YHR100C, P38812); Taz1p (N1NWI7); Cld1p (N1P9W4); Mitochondrial distribution and morphology protein 35 (MDM35, YKL053C-A, O60200); Mitochondrial distribution and morphology protein 10 (MDM10, YAL010C, P18409); Maintenance of mitochondrial morphology protein 1 (MMM1, YLL006W, P41800); Mitochondrial distribution and morphology protein 34 (MDM34, YGL219C, P53083); Phosphatidate cytidylyltransferase, mitochondrial (TAM41, YGR046W, P53230); Protein UPS1, mitochondrial (UPS1, YLR193C, Q05776); Lysophosphatidic acid:oleoyl-CoA acyltransferase 1 (LOA1, YPR139C, Q06508); Mitochondrial distribution and morphology protein 12 (MDM12, YOL009C, Q92328)

Metabolites
Coenzyme A; Glycerol 3-phosphate; Pyrophosphate; LPA(16:0/0:0); Cytidine triphosphate; Palmityl-CoA; Dihydroxyacetone phosphate; Cytidine monophosphate; NADPH; NADP; hexadec-2-enoyl-CoA; palmitoyl-CoA; hydron; water; phosphate; PA(16:0/16:1(9Z)); CL(10:0/16:0/18:0/28:1(9Z)); 1-MLCL(0:0/10:0/16:0/18:0); 2-MLCL(10:0/16:0/18:0/0:0); CDP-DG(10:0/16:0); CDP-DG(18:0/28:1(9Z)); PA(10:0/16:0); PGP(16:0/16:0); PG(16:0/16:0); Glycerone phosphate